Lactobacillus mucosae LM1 (Tjmoutinho/Lactobacillus): Alanine, aspartate and glutamate metabolism
Organism: Limosilactobacillus mucosae LM1
13 reactions and 13 genes.
The model file names no subsystems; reactions are grouped by the subsystem or pathway that their identifiers have in BiGG, VMH, KEGG or MetaCyc, so a group may be only a fragment of its pathway.

- H2O + NADP + 4-Oxobutanoate -> NADPH + Succinate + 2 H+ in the cytosol. Succinate-semialdehyde:NADP+ oxidoreductase (EC 1.2.1.16, 1.2.1.79), encoded by 1130798_._3_._peg_._1793.
- H2O + N-Acetyl-L-aspartate <-> Acetate + L-Aspartate in the cytosol. N-Acetyl-L-aspartate amidohydrolase (EC 3.5.1.15), encoded by 1130798_._3_._peg_._284.
- H2O + ATP + L-Aspartate + L-Glutamine -> PPi + AMP + L-Glutamate + 2 H+ + L-Asparagine in the cytosol. L-aspartate:L-glutamine amido-ligase (AMP-forming) (EC 6.3.5.4), encoded by 1130798_._3_._peg_._794.
- ATP + NH3 + L-Glutamate -> ADP + Phosphate + L-Glutamine + H+ in the cytosol. L-Glutamate:ammonia ligase (ADP-forming) (EC 6.3.1.2), encoded by 1130798_._3_._peg_._842.
- 2-Oxoglutarate + L-Aspartate <-> L-Glutamate + Oxaloacetate in the cytosol. L-Aspartate:2-oxoglutarate aminotransferase (EC 2.6.1.1), encoded by 1130798_._3_._peg_._1307 or 1130798_._3_._peg_._193 or 1130798_._3_._peg_._476.
- NADH + L-Glutamate + H+ -> 2 H2O + NAD + 1-Pyrroline-5-carboxylate in the cytosol. (S)-1-pyrroline-5-carboxylate:NAD+ oxidoreductase (EC 1.5.1.12), no gene assigned.
- H2O + L-Asparagine -> NH3 + L-Aspartate in the cytosol. L-Asparagine amidohydrolase (EC 3.5.1.1, 3.5.1.38), encoded by 1130798_._3_._peg_._1813.
- ATP + NH3 + L-Aspartate -> PPi + AMP + 2 H+ + L-Asparagine in the cytosol. L-Aspartate:ammonia ligase (AMP-forming) (EC 6.3.1.1, 6.3.5.4), encoded by 1130798_._3_._peg_._1789.
- ATP + L-Aspartate + Citrulline <-> PPi + AMP + 2 H+ + L-Argininosuccinate in the cytosol. L-Citrulline:L-aspartate ligase (AMP-forming) (EC 6.3.4.5), encoded by 1130798_._3_._peg_._1760.
- L-Argininosuccinate <-> L-Arginine + Fumarate in the cytosol. 2-(Nomega-L-arginino)succinate arginine-lyase (fumarate-forming) (EC 4.3.2.1), encoded by 1130798_._3_._peg_._1759.
- L-Aspartate <-> NH3 + Fumarate in the cytosol. L-Aspartate ammonia-lyase (EC 3.5.1.38, 4.3.1.1), encoded by 1130798_._3_._peg_._1818.
- H2O + NAD + 4-Oxobutanoate -> NADH + Succinate + 2 H+ in the cytosol. Succinate-semialdehyde:NAD+ oxidoreductase (EC 1.2.1.16, 1.2.1.24), encoded by 1130798_._3_._peg_._1793.
- H2O + 2 ATP + CO2 + NH3 <-> 2 ADP + Phosphate + 3 H+ + Carbamoylphosphate in the cytosol. Carbon-dioxide:ammonia ligase (ADP-forming,carbamate-phosphorylating) (EC 6.3.4.16, 6.3.4.16-), encoded by 1130798_._3_._peg_._290.

Genes: 1130798_._3_._peg_._1793, 1130798_._3_._peg_._794, 1130798_._3_._peg_._1759, 1130798_._3_._peg_._284, 1130798_._3_._peg_._1789, 1130798_._3_._peg_._842, 1130798_._3_._peg_._290, 1130798_._3_._peg_._1307, 1130798_._3_._peg_._193, 1130798_._3_._peg_._476, 1130798_._3_._peg_._1760, 1130798_._3_._peg_._1813, 1130798_._3_._peg_._1818